Organism: Bos taurus
Category: Metabolic

Summary:
A triglyceride (TG, triacylglycerol, TAG, or triacylglyceride) is an ester derived from glycerol and three fatty acids. Triglycerides are the main constituents of body fat in humans and other animals, as well as vegetable fat. They are also present in the blood to enable the bidirectional transference of adipose fat and blood glucose from the liver, and are a major component of human skin oils (Wikipedia). De novo biosynthesis of triglycerides is also known as the phosphatidic acid pathway, and it is mainly associated with the liver and adipose tissue. All membrane-localized enzymes are coloured dark green in the image. First, dihydroxyacetone phosphate (or glycerone phosphate) from glycolysis is used by the cytosolic enzyme glycerol-3-phosphate dehydrogenase [NAD(+)] to synthesize sn-glycerol 3-phosphate. Second, the mitochondrial outer membrane enzyme glycerol-3-phosphate acyltransferase esterifies an acyl-group to the sn-1 position of sn-glycerol 3-phosphate to form 1-acyl-sn-glycerol 3-phosphate (lysophosphatidic acid or LPA). The next three steps are localized to the endoplasmic reticulum membrane. The enzyme 1-acyl-sn-glycerol-3-phosphate acyltransferase converts LPA into phosphatidic acid (1,2-diacyl-sn-glycerol 3-phosphate) by esterifying an acyl-group to the sn-2 position of the glycerol backbone. Next, magnesium-dependent phosphatidate phosphatase catalyzes the conversion of phosphatidic acid into diacylglycerol. Last, the enzyme diacylglycerol O-acyltransferase synthesizes triacylglycerol from diacylglycerol and a fatty acyl-CoA.

Reactions and transport:
1. NADH + Dihydroxyacetone phosphate + Hydrogen Ion => NAD + Glycerol 3-phosphate; enzyme: Glycerol-3-phosphate dehydrogenase [NAD(+)], cytoplasmic (GPD1)
2. Anteisoheneicosanoyl-CoA + Glycerol 3-phosphate => Coenzyme A + LPA(a-21:0/0:0); enzyme: Dihydroxyacetone phosphate acyltransferase (GNPAT)
3. Transport: LPA(a-21:0/0:0) [Mitochondrial Outer Membrane] => LPA(a-21:0/0:0) [Endoplasmic Reticulum Membrane]
4. Anteisoheneicosanoyl-CoA + LPA(a-21:0/0:0) => Coenzyme A + PA(a-21:0/a-21:0); enzyme: 1-acyl-sn-glycerol-3-phosphate acyltransferase alpha (AGPAT1)
5. Water + PA(a-21:0/a-21:0) => DG(a-21:0/a-21:0/0:0) + Phosphate; enzyme: Lipin 1 (LPIN1)
6. Isoheneicosanoyl-CoA + DG(a-21:0/a-21:0/0:0) => Coenzyme A + TG(a-21:0/a-21:0/i-21:0); enzyme: Diacylglycerol O-acyltransferase 1 (DGAT1)

Linked pathways:
Glycolysis via Dihydroxyacetone phosphate

Proteins:
Glycerol-3-phosphate dehydrogenase [NAD(+)], cytoplasmic (GPD1, Q5EA88); Dihydroxyacetone phosphate acyltransferase (GNPAT, A4IF87); Lipin 1 (LPIN1, E1BPE8); Diacylglycerol O-acyltransferase 1 (DGAT1, Q8MK44); 1-acyl-sn-glycerol-3-phosphate acyltransferase alpha (AGPAT1, Q95JH2)

Metabolites:
Anteisoheneicosanoyl-CoA; Coenzyme A; DG(a-21:0/a-21:0/0:0); Dihydroxyacetone phosphate; Glycerol 3-phosphate; Hydrogen Ion; Isoheneicosanoyl-CoA; LPA(a-21:0/0:0); NAD; NADH; PA(a-21:0/a-21:0); Phosphate; TG(a-21:0/a-21:0/i-21:0); Water

Pathway: De Novo Triacylglycerol Biosynthesis TG(a-21:0/a-21:0/i-21:0) (SMP0110572, PW111615)